One subsystem of KB1 (AGStecher/OMM12-Resource), a genome-scale metabolic model of Enterococcus faecalis: 5 reactions and 2 genes.

1. Cytosine aminohydrolase, EC 3.5.4.1
   H2O + H+ + Cytosine → NH3 + Uracil  (cytosol)
   Genes: QQR11307_1
   KEGG R00974; MetaNetX MNXR96927

2. Uridine ribohydrolase, EC 3.2.2.3
   H2O + Uridine ⇌ Uracil + D-Ribose  (cytosol)
   Genes: QQR12446_1
   KEGG R01080; MetaNetX MNXR105161

3. Uridine ribohydrolase, EC 3.2.2.3
   H2O + Uridine ⇌ Uracil + beta-D-Ribofuranose  (cytosol)
   Genes: QQR12446_1

4. 5-Methylcytosine aminohydrolase, EC 3.5.4.1
   H2O + H+ + 5-Methylcytosine → NH3 + Thymine  (cytosol)
   Genes: QQR11307_1
   KEGG R01411; MetaNetX MNXR101425

5. Creatinine iminohydrolase, EC 3.5.4.21
   H2O + H+ + Creatinine → NH3 + N-Methylhydantoin  (cytosol)
   Genes: QQR11307_1
   KEGG R02922; MetaNetX MNXR107828

Genes: QQR11307_1, QQR12446_1

Subsystem: pyrimidine ribonucleosides salvage III